D-Alanine metabolism in Blattabacterium sp. (Blaberus giganteus)
Subsystem of Path2Models BMID000000142670, a genome-scale metabolic model of Blattabacterium sp. (Blaberus giganteus). It holds 1 reaction and 1 gene.
The model assigns no subsystems; reactions are grouped by the KEGG pathway of their KEGG reaction, so a group may be only a fragment of its pathway. Arrows are two-way because the pipeline did not curate directions.

1. D-alanine:D-alanine ligase (ADP-forming) (MNXR614_i), EC 6.3.2.4
   H(+) + D-alanyl-D-alanine + ADP + phosphate ⇌ 2 D-alanine zwitterion + ATP  (intracellular)
   Genes: BGIGA_500